One subsystem of Pseudomonas_aeruginosa_W16407_SEED_model (liaochen1988/Source_code_for_Pseudomonas_Metabolomics_Paper), a genome-scale metabolic model of Pseudomonas aeruginosa: 9 reactions and 29 genes.
The model file names no subsystems; reactions are grouped by the subsystem or pathway that their identifiers have in BiGG, VMH, KEGG or MetaCyc, so a group may be only a fragment of its pathway.

1. 3 Oxopropanoate NAD oxidoreductase decarboxylating CoA acetylating, EC 1.2.1.18, 1.2.1.27
   NAD + CoA + 3-Oxopropanoate <=> NADH + CO2 + Acetyl-CoA  (cytosol_0)
   Genes: fig|287.6633.peg.4887 or fig|287.6633.peg.1585

2. N-Acetyl-beta-alanine amidohydrolase, EC 3.5.1.21
   H2O + N-Acetyl-beta-alanine <=> Acetate + beta-Alanine  (cytosol_0)
   Genes: fig|287.6633.peg.1326

3. L-Alanine:3-oxopropanoate aminotransferase, EC 2.6.1.18
   L-Alanine + 3-Oxopropanoate <=> Pyruvate + beta-Alanine  (cytosol_0)
   Genes: fig|287.6633.peg.6191 or fig|287.6633.peg.235 or fig|287.6633.peg.143 or fig|287.6633.peg.318

4. 3 aminopropanal NAD oxidoreductase, EC 1.2.1.-, 1.2.1.19, 1.2.1.3
   NADH + 2 H+ + beta-Alanine <=> H2O + NAD + 3-Aminopropanal  (cytosol_0)
   Genes: fig|287.6633.peg.6189 or fig|287.6633.peg.1043 or fig|287.6633.peg.3572 or fig|287.6633.peg.387 or fig|287.6633.peg.805 or fig|287.6633.peg.3419 or fig|287.6633.peg.233 or fig|287.6633.peg.1656

5. Pantoate beta alanine ligase AMP forming, EC 6.3.2.1
   ATP + beta-Alanine + Pantoate => PPi + AMP + 2 H+ + PAN  (cytosol_0)
   Genes: fig|287.6633.peg.5542

6. rxn02261, EC 3.1.2.4
   CoA + 2 H+ + Hydracrylic acid <=> H2O + 3-Hydroxypropanoyl-CoA  (cytosol_0)
   Genes: fig|287.6633.peg.4890

7. 3-Hydroxypropionyl-CoA hydro-lyase, EC 4.2.1.116, 4.2.1.17
   3-Hydroxypropanoyl-CoA <=> H2O + Acrylyl-CoA  (cytosol_0)
   Genes: (fig|287.6633.peg.2518 or fig|287.6633.peg.4598 or fig|287.6633.peg.6034 or fig|287.6633.peg.1737 or fig|287.6633.peg.4361 or fig|287.6633.peg.5009 or fig|287.6633.peg.3846 or fig|287.6633.peg.2365 or fig|287.6633.peg.2182) or fig|287.6633.peg.1994

8. beta alanyl CoA ammonia lyase acryloyl CoA forming, EC 4.3.1.6
   beta-Alanyl-CoA <=> NH3 + Acrylyl-CoA  (cytosol_0)
   Genes: fig|287.6633.peg.6112

9. L aspartate 1 carboxy lyase beta alanine forming, EC 4.1.1.11, 4.1.1.15
   L-Aspartate + H+ => CO2 + beta-Alanine  (cytosol_0)
   Genes: fig|287.6633.peg.5543

Subsystem: beta-Alanine metabolism